Propanoate metabolism in Fructilactobacillus lindneri
Subsystem of KBase model GCF_001702135.1, a genome-scale metabolic model of Fructilactobacillus lindneri. It holds 3 reactions and 2 genes.
The model file names no subsystems; reactions are grouped by the subsystem or pathway that their identifiers have in BiGG, VMH, KEGG or MetaCyc, so a group may be only a fragment of its pathway.

- ATP + Propionate ⇌ ADP + Propionyl phosphate in the cytosol. ATP:propanoate phosphotransferase (EC 2.7.2.1, 2.7.2.15), encoded by AYR59_RS06240.
- Phosphate + Propionyl-CoA ⇌ CoA + Propionyl phosphate in the cytosol. propanoyl-CoA:phosphate propanoyltransferase (EC 2.3.1.-, 2.3.1.222, 2.3.1.8), encoded by AYR59_RS06900.
- CoA + H+ + 2-Methylcitrate → H2O + Oxaloacetate + Propionyl-CoA in the cytosol. propanoyl-CoA:oxaloacetate C-propanoyltransferase (thioester-hydrolysing, 1-carboxyethyl-forming) (EC 2.3.3.5, 4.1.3.31), no gene assigned.